Fructose and mannose metabolism - Marivivens sp. LCG002
KEGG pathway malc00051
Organism: Marivivens sp. LCG002 (Prokaryotes > Bacteria > Alphaproteobacteria > Marivivens)
Derived from the reference map by orthology, which does not show that the pathway is active here.
Class: Metabolism > Carbohydrate metabolism

[GDP-Man biosynthesis, Fru-6P => GDP-Man (module M01000, complete in this genome)]
1. D-Fructose 6-phosphate <=> D-Mannose 6-phosphate. D-Mannose 6-phosphate <=> D-Fructose 6-phosphate (R00772, EC 5.3.1.8). Catalysed by mannose-1-phosphate guanylyltransferase / mannose-6-phosphate isomerase: QQG91_08610.
2. D-Mannose 6-phosphate <=> D-Mannose 1-phosphate (R01818, EC 5.4.2.8). Catalysed by phosphomannomutase: QQG91_11295.
3. D-Mannose 1-phosphate => GDP-mannose. GTP + D-Mannose 1-phosphate <=> Diphosphate + GDP-mannose (R00885, EC 2.7.7.13). Catalysed by mannose-1-phosphate guanylyltransferase / mannose-6-phosphate isomerase: QQG91_08610.

[GDP-L-Fuc biosynthesis, GDP-Man => GDP-L-Fuc (module M01016, complete in this genome)]
1. GDP-mannose => GDP-4-dehydro-6-deoxy-D-mannose. GDP-mannose <=> GDP-4-dehydro-6-deoxy-D-mannose + H2O (R00888, EC 4.2.1.47). Catalysed by GDPmannose 4,6-dehydratase: gmd (QQG91_08620).
2. GDP-4-dehydro-6-deoxy-D-mannose => GDP-L-fucose. GDP-L-fucose + NADP+ <=> GDP-4-dehydro-6-deoxy-D-mannose + NADPH + H+ (R05692, EC 1.1.1.271). Catalysed by GDP-L-fucose synthase: QQG91_08625.

[Further reactions]
* D-Fructose => D-Fructose 6-phosphate. ATP + D-Fructose <=> ADP + D-Fructose 6-phosphate (R00760, EC 2.7.1.4). Catalysed by fructokinase: QQG91_03440.
* D-Fructose 1,6-bisphosphate => D-Fructose 6-phosphate. D-Fructose 1,6-bisphosphate + H2O <=> D-Fructose 6-phosphate + Orthophosphate (R00762, EC 3.1.3.11). Catalysed by fructose-1,6-bisphosphatase II / sedoheptulose-1,7-bisphosphatase: glpX (QQG91_03710).
* D-Fructose 1,6-bisphosphate <=> D-Glyceraldehyde 3-phosphate. D-Fructose 1,6-bisphosphate <=> Glycerone phosphate + D-Glyceraldehyde 3-phosphate (R01068, EC 4.1.2.13). Catalysed by fructose-bisphosphate aldolase, class II: QQG91_03010; fructose-bisphosphate aldolase, class I: QQG91_07440.
* D-Glyceraldehyde 3-phosphate <=> Glycerone phosphate (R01015, EC 5.3.1.1). Catalysed by triosephosphate isomerase (TIM): tpiA (QQG91_04895).
* D-Fructose 1-phosphate <=> Glycerone phosphate + D-Glyceraldehyde (R02568, EC 4.1.2.13). Catalysed by fructose-bisphosphate aldolase, class II: QQG91_03010; fructose-bisphosphate aldolase, class I: QQG91_07440.
* D-Mannose => D-Mannose 6-phosphate. Protein N(pi)-phospho-L-histidine + D-Mannose <=> Protein histidine + D-Mannose 6-phosphate (R02630, EC 2.7.1.191). Catalysed by mannose PTS system EIIA component: QQG91_01015.
* 2-(alpha-D-Mannosyl)-3-phosphoglycerate => 2-O-(alpha-D-Mannosyl)-D-glycerate. 2-(alpha-D-Mannosyl)-3-phosphoglycerate + H2O <=> 2-O-(alpha-D-Mannosyl)-D-glycerate + Orthophosphate (R05790, EC 3.1.3.70). Catalysed by mannosyl-3-phosphoglycerate phosphatase: QQG91_13520.
* 2-Dehydro-3-deoxy-L-rhamnonate => 2,4-Diketo-3-deoxy-L-fuconate. 2-Dehydro-3-deoxy-L-rhamnonate + NAD+ <=> 2,4-Diketo-3-deoxy-L-fuconate + NADH + H+ (R11339, EC 1.1.1.401). Catalysed by 2-dehydro-3-deoxy-L-rhamnonate dehydrogenase (NAD+): QQG91_12040.
* 2,4-Diketo-3-deoxy-L-fuconate => (S)-Lactate. 2,4-Diketo-3-deoxy-L-fuconate + H2O <=> (S)-Lactate + Pyruvate (R10691, EC 3.7.1.26). Catalysed by 2,4-didehydro-3-deoxy-L-rhamnonate hydrolase: QQG91_12125.
* D-Sorbitol <=> D-Fructose. D-Sorbitol + NAD+ <=> D-Fructose + NADH + H+ (R00875, EC 1.1.1.-). Catalysed by galactitol 2-dehydrogenase / sorbitol dehydrogenase: QQG91_10230.
* alpha-D-Glucose <=> D-Fructose (R00878, EC 5.3.1.5). Catalysed by xylose isomerase: xylA (QQG91_00885).
* L-Fucose => L-Fucono-1,5-lactone. L-Fucose + NAD+ <=> L-Fucono-1,5-lactone + NADH + H+ (R08926, EC 1.1.1.122). Catalysed by D-threo-aldose 1-dehydrogenase: QQG91_14995, QQG91_15150.
* L-Fucono-1,5-lactone => L-Fuconate. L-Fucono-1,5-lactone + H2O <=> L-Fuconate (R10689, EC 3.1.1.120). Catalysed by L-fucono-1,5-lactonase: QQG91_15005.
* 2-Dehydro-3-deoxy-L-fuconate => 2,4-Diketo-3-deoxy-L-fuconate. 2-Dehydro-3-deoxy-L-fuconate + NAD+ <=> 2,4-Diketo-3-deoxy-L-fuconate + NADH + H+ (R10690, EC 1.1.1.434). Catalysed by 2-dehydro-3-deoxy-L-fuconate 4-dehydrogenase: QQG91_14980.
* alpha-L-Fucopyranose <=> beta-L-Fucopyranose (R10764, EC 5.1.3.29). Catalysed by L-fucose mutarotase: QQG91_09930, QQG91_15000.
* Mannitol <=> D-Fructose. Mannitol + NAD+ <=> D-Fructose + NADH + H+ (R00868, EC 1.1.1.67). Catalysed by mannitol 2-dehydrogenase: QQG91_10235.

[Modules complete in this genome]
* GDP-L-Fuc biosynthesis, GDP-Man => GDP-L-Fuc (M01016)
* GDP-Man biosynthesis, Fru-6P => GDP-Man (M01000)
